# Valine, leucine and isoleucine biosynthesis - Ruegeria sp. AD91A
KEGG pathway rua00290
Organism: Ruegeria sp. AD91A (Prokaryotes > Bacteria > Alphaproteobacteria > Ruegeria)
The steps and any description are KEGG's general ones. This genome's genes are matched to them by orthology.
Class: Metabolism > Amino acid metabolism

[Valine/isoleucine biosynthesis, pyruvate => valine / 2-oxobutanoate => isoleucine (module M00019, complete in this genome)]
Step 1: Pyruvate => (S)-2-Acetolactate. (S)-2-Acetolactate + CO2 <=> 2 Pyruvate (R00226, EC 2.2.1.6). Catalysed by acetolactate synthase I/II/III large subunit: D1823_20605, D1823_08565, D1823_09025, D1823_03690, D1823_17935; acetolactate synthase I/III small subunit: D1823_03685.
Step 2: (S)-2-Acetolactate <=> 3-Hydroxy-3-methyl-2-oxobutanoic acid (R05071, EC 1.1.1.86). Catalysed by ketol-acid reductoisomerase: D1823_07505.
Step 3: 3-Hydroxy-3-methyl-2-oxobutanoic acid <=> (R)-2,3-Dihydroxy-3-methylbutanoate. (R)-2,3-Dihydroxy-3-methylbutanoate + NADP+ <=> 3-Hydroxy-3-methyl-2-oxobutanoic acid + NADPH + H+ (R04440, EC 1.1.1.86). Catalysed by ketol-acid reductoisomerase: D1823_07505.
Alternative to steps 2-3: (S)-2-Acetolactate => (R)-2,3-Dihydroxy-3-methylbutanoate. (R)-2,3-Dihydroxy-3-methylbutanoate + NADP+ <=> (S)-2-Acetolactate + NADPH + H+ (R04439, EC 1.1.1.86). Catalysed by ketol-acid reductoisomerase: D1823_07505.
Step 4: (R)-2,3-Dihydroxy-3-methylbutanoate => 3-Methyl-2-oxobutanoic acid. (R)-2,3-Dihydroxy-3-methylbutanoate <=> 3-Methyl-2-oxobutanoic acid + H2O (R04441, EC 4.2.1.9). Catalysed by dihydroxy-acid dehydratase: D1823_14220.
Step 5: 3-Methyl-2-oxobutanoic acid => L-Valine. L-Valine + 2-Oxoglutarate <=> 3-Methyl-2-oxobutanoic acid + L-Glutamate (R01214, EC 2.6.1.42). Catalysed by branched-chain amino acid aminotransferase: D1823_11995, D1823_15220.
Step 6: New starting compound: 2-Oxobutanoate => (S)-2-Aceto-2-hydroxybutanoate. Pyruvate + 2-Oxobutanoate <=> (S)-2-Aceto-2-hydroxybutanoate + CO2 (R08648, EC 2.2.1.6). Catalysed by acetolactate synthase I/II/III large subunit: D1823_20605, D1823_08565, D1823_09025, D1823_03690, D1823_17935; acetolactate synthase I/III small subunit: D1823_03685.
Step 7: (S)-2-Aceto-2-hydroxybutanoate <=> (R)-3-Hydroxy-3-methyl-2-oxopentanoate (R05069, EC 1.1.1.86). Catalysed by ketol-acid reductoisomerase: D1823_07505.
Step 8: (R)-3-Hydroxy-3-methyl-2-oxopentanoate <=> (R)-2,3-Dihydroxy-3-methylpentanoate. (R)-2,3-Dihydroxy-3-methylpentanoate + NADP+ <=> (R)-3-Hydroxy-3-methyl-2-oxopentanoate + NADPH + H+ (R05068, EC 1.1.1.86). Catalysed by ketol-acid reductoisomerase: D1823_07505.
Step 9: (R)-2,3-Dihydroxy-3-methylpentanoate => (S)-3-Methyl-2-oxopentanoic acid. (R)-2,3-Dihydroxy-3-methylpentanoate <=> (S)-3-Methyl-2-oxopentanoic acid + H2O (R05070, EC 4.2.1.9). Catalysed by dihydroxy-acid dehydratase: D1823_14220.
Step 10: (S)-3-Methyl-2-oxopentanoic acid => L-Isoleucine. L-Isoleucine + 2-Oxoglutarate <=> (S)-3-Methyl-2-oxopentanoic acid + L-Glutamate (R02199, EC 2.6.1.42). Catalysed by branched-chain amino acid aminotransferase: D1823_11995, D1823_15220.

[Leucine biosynthesis, 2-oxoisovalerate => 2-oxoisocaproate (module M00432, complete in this genome)]
Step 1: 3-Methyl-2-oxobutanoic acid + Acetyl-CoA => alpha-Isopropylmalate. alpha-Isopropylmalate + CoA <=> Acetyl-CoA + 3-Methyl-2-oxobutanoic acid + H2O (R01213, EC 2.3.3.13). Catalysed by 2-isopropylmalate synthase: D1823_04860, D1823_11865.
Step 2: alpha-Isopropylmalate <=> (2R,3S)-3-Isopropylmalate. alpha-Isopropylmalate <=> 2-Isopropylmaleate + H2O (R03968, EC 4.2.1.33). Catalysed by 3-isopropylmalate/(R)-2-methylmalate dehydratase large subunit: leuC (D1823_14135); 3-isopropylmalate/(R)-2-methylmalate dehydratase small subunit: leuD (D1823_14145). Then: (2R,3S)-3-Isopropylmalate <=> 2-Isopropylmaleate + H2O (R04001, EC 4.2.1.33). Catalysed by 3-isopropylmalate/(R)-2-methylmalate dehydratase large subunit: leuC; 3-isopropylmalate/(R)-2-methylmalate dehydratase small subunit: leuD.
Step 3: (2R,3S)-3-Isopropylmalate => 4-Methyl-2-oxopentanoate. (2R,3S)-3-Isopropylmalate + NAD+ <=> (2S)-2-Isopropyl-3-oxosuccinate + NADH + H+ (R04426, EC 1.1.1.85). Catalysed by 3-isopropylmalate dehydrogenase: D1823_13405, leuB (D1823_14175). Then: 4-Methyl-2-oxopentanoate + CO2 <=> (2S)-2-Isopropyl-3-oxosuccinate (R01652). Non-enzymatic.

[Isoleucine biosynthesis, pyruvate => 2-oxobutanoate (module M00535, partly present)]
Step 1: Pyruvate => (R)-2-Methylmalate. Reaction R07399. No gene is listed for this step.
Step 2: (R)-2-Methylmalate => 2-Methylmaleate. (R)-2-Methylmalate <=> 2-Methylmaleate + H2O (R03896, EC 4.2.1.35). Catalysed by 3-isopropylmalate/(R)-2-methylmalate dehydratase large subunit: leuC; 3-isopropylmalate/(R)-2-methylmalate dehydratase small subunit: leuD.
Step 3: 2-Methylmaleate => D-erythro-3-Methylmalate. 2-Methylmaleate + H2O <=> D-erythro-3-Methylmalate (R03898, EC 4.2.1.35). Catalysed by 3-isopropylmalate/(R)-2-methylmalate dehydratase large subunit: leuC; 3-isopropylmalate/(R)-2-methylmalate dehydratase small subunit: leuD.
Step 4: D-erythro-3-Methylmalate => 2-Oxobutanoate. 2-Oxobutanoate + CO2 + NADH + H+ <=> D-erythro-3-Methylmalate + NAD+ (R00994, EC 1.1.1.85). Catalysed by 3-isopropylmalate dehydrogenase: D1823_13405, leuB.

[Further reactions]
L-Threonine => 2-Oxobutanoate. L-Threonine <=> 2-Oxobutanoate + Ammonia (R00996, EC 4.3.1.19). Catalysed by threonine dehydratase: D1823_16585, D1823_14850, D1823_10185.
L-Leucine <=> 4-Methyl-2-oxopentanoate. L-Leucine + 2-Oxoglutarate <=> 4-Methyl-2-oxopentanoate + L-Glutamate (R01090, EC 2.6.1.42). Catalysed by branched-chain amino acid aminotransferase: D1823_11995, D1823_15220.

[Modules complete in this genome]
Valine/isoleucine biosynthesis, pyruvate => valine / 2-oxobutanoate => isoleucine (M00019)
Isoleucine biosynthesis, threonine => 2-oxobutanoate => isoleucine (M00570)
Leucine biosynthesis, 2-oxoisovalerate => 2-oxoisocaproate (M00432)
